The Consensus Genome-Scale Metabolic Model of Yeast (hongzhonglu/digital_cell_course): Arginine biosynthesis
Organism: Saccharomyces cerevisiae S288C
8 reactions and 7 genes.

reaction | equation | compartment | EC | gene rule | PMID
r_0761: N-acteylglutamate synthase | acetyl-CoA + L-glutamate <-> CoA + H+ + N-acetyl-L-glutamate | mitochondrion | 2.3.1.1, 2.3.1.35 | ARG2 [YJL071W] or ARG7 [YMR062C] | -
r_0115: acetylglutamate kinase | ATP + N-acetyl-L-glutamate -> ADP + N-acetyl-L-gamma-glutamyl phosphate | mitochondrion | 1.2.1.38, 2.7.2.8 | ARG56 [YER069W] | -
r_0759: N-acetyl-g-glutamyl-phosphate reductase | H+ + N-acetyl-L-gamma-glutamyl phosphate + NADPH -> 2-acetamido-5-oxopentanoate + NADP(+) + phosphate | mitochondrion | 1.2.1.38, 2.7.2.8 | ARG56 [YER069W] | -
r_0118: acteylornithine transaminase | 2-acetamido-5-oxopentanoate + L-glutamate -> 2-oxoglutarate + N(2)-acetyl-L-ornithine | mitochondrion | 2.6.1.11 | ARG8 [YOL140W] | -
r_0818: ornithine transacetylase | L-glutamate + N(2)-acetyl-L-ornithine -> N-acetyl-L-glutamate + ornithine | mitochondrion | 2.3.1.1, 2.3.1.35 | ARG7 [YMR062C] | -
r_0816: ornithine carbamoyltransferase | carbamoyl phosphate + ornithine -> H+ + L-citrulline + phosphate | cytoplasm | 2.1.3.3 | ARG3 [YJL088W] | -
r_0208: argininosuccinate synthase | ATP + L-aspartate + L-citrulline <-> (N(omega)-L-arginino)succinic acid + AMP + diphosphate + H+ | cytoplasm | 6.3.4.5 | ARG1 [YOL058W] | 35347
r_0207: argininosuccinate lyase | (N(omega)-L-arginino)succinic acid <-> fumarate + L-arginine | cytoplasm | 4.3.2.1 | ARG4 [YHR018C] | -